CHCC4895 (Chrats-Melkonian/mi_cheese): Methionine Metabolism
Organism: an organism or community that the file does not name
25 reactions and 14 genes.
The model file names no subsystems; reactions are grouped by the subsystem or pathway that their identifiers have in BiGG, VMH, KEGG or MetaCyc, so a group may be only a fragment of its pathway.

reaction | equation | compartment | EC | gene rule | PMID
Homoserine O trans acetylase | Acetyl-CoA + L-Homoserine ⇌ CoA + O Acetyl L homoserine | cytosol | 2.3.1.31 | CHCC4895_ID_34_41 or CHCC4895_ID_37_66 or CHCC4895_ID_9_26 | -
O acetylhomoserine  thiol  lyase | Hydrogen sulfide + O Acetyl L homoserine → Acetate + H+ + L-Homocysteine | cytosol | 2.5.1.49 | CHCC4895_ID_37_66 or CHCC4895_ID_38_2 | -
Adenosylhomocysteinase | S-Adenosyl-L-homocysteine + H2O ⇌ Adenosine + L-Homocysteine | cytosol | 3.3.1.1 | CHCC4895_ID_26_30 | -
Homocysteine S-methyltransferase | S-Adenosyl-L-methionine + L-Homocysteine → S-Adenosyl-L-homocysteine + H+ + L-Methionine | cytosol | 2.1.1.10 | CHCC4895_ID_11_92 | -
S-adenosylhomocysteine nucleosidase | S-Adenosyl-L-homocysteine + H2O → Adenine + S-Ribosyl-L-homocysteine | cytosol | 3.2.2.9 | CHCC4895_ID_11_114 | -
S-ribosylhomocysteine cleavage enzyme | S-Ribosyl-L-homocysteine → 4,5-dihydroxy-2,3-pentanedione + L-Homocysteine | cytosol | 4.4.1.21 | CHCC4895_ID_3_22 | -
4,5-dihydroxy-2,3-pentanedione cyclization (spontaneous) | 4,5-dihydroxy-2,3-pentanedione → (2R,4S)-2-methyl-2,4-dihydroxydihydrofuran-3-one | cytosol | - | none (spontaneous) | -
(2R,4S)-2-methyl-2,3,3,4-tetrahydroxytetrahydrofuran synthesis (spontaneous) | H2O + (2R,4S)-2-methyl-2,4-dihydroxydihydrofuran-3-one → (2R,4S)-2-methyl-2,3,3,4-tetrahydroxytetrahydrofuran | cytosol | - | none (spontaneous) | -
Homocysteine Methyltransferase | L-Homocysteine + S-Methyl-L-methionine → H+ + 2 L-Methionine | cytosol | 2.1.1.10 | CHCC4895_ID_11_92 | -
Methionine adenosyltransferase | ATP + H2O + L-Methionine → S-Adenosyl-L-methionine + Phosphate + Diphosphate | cytosol | 2.5.1.6 | CHCC4895_ID_14_80 | -
Cytosine 5 methyltransferase | S-Adenosyl-L-methionine + Cytosine ⇌ S-Adenosyl-L-homocysteine + H+ + 5-Methylcytosine | cytosol | 2.1.1.37 | - | -
Methionine oxidation (spontaneous) | Hydrogen peroxide + L-Methionine → H2O + L-Methionine Sulfoxide | cytosol | - | none (spontaneous) | -
L-methionine-S-oxide reductase | L-Methionine Sulfoxide + Reduced thioredoxin → H2O + L-Methionine + Oxidized thioredoxin | cytosol | 1.8.4.14 | CHCC4895_ID_28_15 or CHCC4895_ID_7_30 | -
Methionine oxidation 2 (spontaneous) | Hydrogen peroxide + L-Methionine → H2O + L-methionine-R-sulfoxide | cytosol | - | none (spontaneous) | -
L-methionine-R-sulfoxide reductase | L-methionine-R-sulfoxide + Reduced thioredoxin → H2O + L-Methionine + Oxidized thioredoxin | cytosol | 1.8.4.14 | CHCC4895_ID_28_15 or CHCC4895_ID_7_30 | -
Methionine synthase | 5-Methyltetrahydrofolate + L-Homocysteine → H+ + L-Methionine + 5,6,7,8-Tetrahydrofolate | cytosol | 2.1.1.13 | CHCC4895_ID_24_13 | -
METS | 5-Methyltetrahydrofolate + L-Homocysteine → L-Methionine + 5,6,7,8-Tetrahydrofolate | cytosol | 2.1.1.13 | CHCC4895_ID_24_13 | -
Metb1 | L-Cysteine + O Acetyl L homoserine → Acetate + L-Cystathionine + H+ | cytosol | 2.5.1.48 | CHCC4895_ID_38_2 | -
Cystathionine g lyase | L-Cystathionine + H2O → 2-Oxobutanoate + L-Cysteine + Ammonium | cytosol | 4.4.1.1 | CHCC4895_ID_38_2 | -
O-succinylhomoserine lyase (L-cysteine) | L-Cysteine + O-Succinyl-L-homoserine → L-Cystathionine + H+ + Succinate | cytosol | 2.5.1.48 | CHCC4895_ID_37_66 or CHCC4895_ID_38_2 | -
Cystathionine b-lyase | L-Cystathionine + H2O → L-Homocysteine + Ammonium + Pyruvate | cytosol | 4.4.1.8 | CHCC4895_ID_34_29 | -
Homoserine O-succinyltransferase | L-Homoserine + Succinyl-CoA → CoA + O-Succinyl-L-homoserine | cytosol | 2.3.1.46 | CHCC4895_ID_9_26 | -
O succinylhomoserine lyase  H2S | Hydrogen sulfide + O-Succinyl-L-homoserine → L-Homocysteine + Succinate | cytosol | 2.5.1.-, 2.5.1.48 | CHCC4895_ID_34_28 | -
O-succinylhomoserine lyase (H2S) | Hydrogen sulfide + O-Succinyl-L-homoserine → H+ + L-Homocysteine + Succinate | cytosol | 2.5.1.48 | CHCC4895_ID_37_66 or CHCC4895_ID_38_2 | -
O succinylhomoserine lyase  elimination   reversible | H2O + O-Succinyl-L-homoserine → 2-Oxobutanoate + H+ + Ammonium + Succinate | cytosol | 4.2.99.9 | CHCC4895_ID_34_28 or CHCC4895_ID_38_2 | -